A KEGG organism pathway
Organism: Nomascus leucogenys (northern white-cheeked gibbon) (Eukaryotes > Animals > Mammals > Primates)
The steps and any description are KEGG's general ones. This genome's genes are matched to them by orthology.

Reaction sequence 1
(1) beta-D-Glucose 6-phosphate <=> D-Glucono-1,5-lactone 6-phosphate. beta-D-Glucose 6-phosphate + NADP+ <=> D-Glucono-1,5-lactone 6-phosphate + NADPH + H+ (R02736, EC 1.1.1.363, 1.1.1.49). Catalysed by glucose-6-phosphate 1-dehydrogenase: G6PD (100590496). Alternatively: beta-D-Glucose 6-phosphate + NAD+ <=> D-Glucono-1,5-lactone 6-phosphate + NADH + H+ (R10907, EC 1.1.1.363). Catalysed by glucose-6-phosphate 1-dehydrogenase: G6PD.
(2) D-Glucono-1,5-lactone 6-phosphate <=> 6-Phospho-D-gluconate. D-Glucono-1,5-lactone 6-phosphate + H2O <=> 6-Phospho-D-gluconate (R02035, EC 3.1.1.31). Catalysed by 6-phosphogluconolactonase: PGLS (100595560).
(3) 6-Phospho-D-gluconate <=> D-Ribulose 5-phosphate. 6-Phospho-D-gluconate + NADP+ <=> D-Ribulose 5-phosphate + CO2 + NADPH + H+ (R01528, EC 1.1.1.44). Catalysed by 6-phosphogluconate dehydrogenase: PGD (100598383). Alternatively: 6-Phospho-D-gluconate + NAD+ <=> D-Ribulose 5-phosphate + CO2 + NADH + H+ (R10221, EC 1.1.1.343). Catalysed by 6-phosphogluconate dehydrogenase: PGD.
(4) D-Ribulose 5-phosphate <=> D-Xylulose 5-phosphate (R01529, EC 5.1.3.1). Catalysed by ribulose-phosphate 3-epimerase: RPE (100594977), RPEL1 (100599289).
(5) From the product of step 3: D-Ribulose 5-phosphate <=> D-Ribose 5-phosphate. D-Ribose 5-phosphate <=> D-Ribulose 5-phosphate (R01056, EC 5.3.1.6). Catalysed by ribose 5-phosphate isomerase A: RPIA (100590643).
(6) D-Ribose 5-phosphate + D-Xylulose 5-phosphate <=> Sedoheptulose 7-phosphate + D-Glyceraldehyde 3-phosphate. Sedoheptulose 7-phosphate + D-Glyceraldehyde 3-phosphate <=> D-Ribose 5-phosphate + D-Xylulose 5-phosphate (R01641, EC 2.2.1.1). Catalysed by transketolase: TKTL1 (100594212), TKTL2 (100596468), TKT (100600646), 100604176.
(7) Sedoheptulose 7-phosphate + D-Glyceraldehyde 3-phosphate <=> D-Erythrose 4-phosphate + D-Fructose 6-phosphate (R08575, EC 2.2.1.2). Catalysed by transaldolase: TALDO1 (100606637).
(8) D-Erythrose 4-phosphate + D-Xylulose 5-phosphate <=> D-Fructose 6-phosphate + D-Glyceraldehyde 3-phosphate. D-Fructose 6-phosphate + D-Glyceraldehyde 3-phosphate <=> D-Erythrose 4-phosphate + D-Xylulose 5-phosphate (R01067, EC 2.2.1.1). Catalysed by transketolase: TKTL1, TKTL2, TKT, 100604176.
(9) D-Fructose 6-phosphate <=> alpha-D-Glucose 6-phosphate. alpha-D-Glucose 6-phosphate <=> D-Fructose 6-phosphate (R13199, EC 5.3.1.9). Catalysed by glucose-6-phosphate isomerase: GPI (100584474).
(10) alpha-D-Glucose 6-phosphate <=> beta-D-Glucose 6-phosphate (R02739, EC 5.3.1.9). Catalysed by glucose-6-phosphate isomerase: GPI.

Reaction sequence 2 (genes listed for only part of it)
(1) CO2 + D-Ribulose 1,5-bisphosphate <=> 3-Phospho-D-glycerate. Reaction R00024. No gene is listed for this step.
(2) 3-Phospho-D-glycerate <=> 3-Phospho-D-glyceroyl phosphate. ATP + 3-Phospho-D-glycerate <=> ADP + 3-Phospho-D-glyceroyl phosphate (R01512, EC 2.7.2.3). Catalysed by phosphoglycerate kinase: PGK1 (100586287), PGK2 (100593373).
(3) 3-Phospho-D-glyceroyl phosphate <=> D-Glyceraldehyde 3-phosphate. D-Glyceraldehyde 3-phosphate + Orthophosphate + NAD+ <=> 3-Phospho-D-glyceroyl phosphate + NADH + H+ (R01061, EC 1.2.1.12). Catalysed by glyceraldehyde 3-phosphate dehydrogenase (phosphorylating): GAPDH (100583761), 115832285.
(4) D-Glyceraldehyde 3-phosphate <=> Glycerone phosphate (R01015, EC 5.3.1.1). Catalysed by triosephosphate isomerase (TIM): TPI1 (100593490).
(5) D-Glyceraldehyde 3-phosphate + Glycerone phosphate <=> D-Fructose 1,6-bisphosphate. D-Fructose 1,6-bisphosphate <=> Glycerone phosphate + D-Glyceraldehyde 3-phosphate (R01068, EC 4.1.2.13). Catalysed by fructose-bisphosphate aldolase, class I: ALDOC (100592948), ALDOB (100599436), ALDOA (115830359).
(6) D-Fructose 1,6-bisphosphate <=> D-Fructose 6-phosphate. D-Fructose 1,6-bisphosphate + H2O <=> D-Fructose 6-phosphate + Orthophosphate (R00762, EC 3.1.3.11). Catalysed by fructose-1,6-bisphosphatase I: FBP2 (100579897), FBP1 (100598420), 115835451.
(7) D-Fructose 6-phosphate + D-Glyceraldehyde 3-phosphate <=> D-Erythrose 4-phosphate + D-Xylulose 5-phosphate. Reaction R01067 (TKTL1, TKTL2, TKT, 100604176), as in step 8 of reaction sequence 1.
(8) D-Erythrose 4-phosphate + Glycerone phosphate <=> Sedoheptulose 1,7-bisphosphate. Sedoheptulose 1,7-bisphosphate <=> Glycerone phosphate + D-Erythrose 4-phosphate (R01829, EC 4.1.2.13). Catalysed by fructose-bisphosphate aldolase, class I: ALDOC, ALDOB, ALDOA.
(9) From the product of step 7: D-Erythrose 4-phosphate + D-Fructose 6-phosphate <=> Sedoheptulose 7-phosphate + D-Glyceraldehyde 3-phosphate. Reaction R08575 (TALDO1), as in step 7 of reaction sequence 1.
(10) From the product of step 8: Sedoheptulose 1,7-bisphosphate <=> Sedoheptulose 7-phosphate. Reaction R01845. No gene is listed for this step.
(11) Sedoheptulose 7-phosphate + D-Glyceraldehyde 3-phosphate <=> D-Ribose 5-phosphate + D-Xylulose 5-phosphate. Reaction R01641 (TKTL1, TKTL2, TKT, 100604176), as in step 6 of reaction sequence 1.
(12) D-Ribose 5-phosphate <=> D-Ribulose 5-phosphate. Reaction R01056 (RPIA), as in step 5 of reaction sequence 1.
(13) From the product of step 11: D-Xylulose 5-phosphate <=> D-Ribulose 5-phosphate. Reaction R01529 (RPE, RPEL1), as in step 4 of reaction sequence 1.
(14) D-Ribulose 5-phosphate <=> D-Ribulose 1,5-bisphosphate. Reaction R01523. No gene is listed for this step.

Further reactions
  Acetyl-CoA <=> Malonyl-CoA. ATP + Acetyl-CoA + HCO3- <=> ADP + Orthophosphate + Malonyl-CoA (R00742, EC 6.4.1.2). Catalysed by acetyl-CoA carboxylase / biotin carboxylase 2: ACACB (100606756); acetyl-CoA carboxylase / biotin carboxylase 1: ACACA (100588574).
  3-Hydroxypropionyl-CoA <=> Propenoyl-CoA. 3-Hydroxypropionyl-CoA <=> Propenoyl-CoA + H2O (R03045, EC 4.2.1.17). Catalysed by enoyl-CoA hydratase: ECHS1 (100590909), 115834410; enoyl-CoA hydratase / 3-hydroxyacyl-CoA dehydrogenase / 3,2-trans-enoyl-CoA isomerase: EHHADH (100586768); enoyl-CoA hydratase / long-chain 3-hydroxyacyl-CoA dehydrogenase: 100593214, HADHA (100593233).
  Propanoyl-CoA <=> (S)-Methylmalonyl-CoA. ATP + Propanoyl-CoA + HCO3- <=> ADP + Orthophosphate + (S)-Methylmalonyl-CoA (R01859, EC 6.4.1.3). Catalysed by propionyl-CoA carboxylase alpha subunit: PCCA (100580637); propionyl-CoA carboxylase beta subunit: PCCB (100602191).
  (S)-Methylmalonyl-CoA <=> (R)-Methylmalonyl-CoA. (R)-Methylmalonyl-CoA <=> (S)-Methylmalonyl-CoA (R02765, EC 5.1.99.1). Catalysed by methylmalonyl-CoA/ethylmalonyl-CoA epimerase: MCEE (100582694).
  (R)-Methylmalonyl-CoA <=> Succinyl-CoA (R00833, EC 5.4.99.2). Catalysed by methylmalonyl-CoA mutase: MMUT (100597364).
  Succinate <=> Fumarate. Quinone + Succinate <=> Hydroquinone + Fumarate (R02164, EC 1.3.5.1). Catalysed by succinate dehydrogenase (ubiquinone) flavoprotein subunit: SDHA (100593202), 100600690, 101177207, 115833880, 115834056; succinate dehydrogenase (ubiquinone) iron-sulfur subunit: SDHB (100582706); succinate dehydrogenase (ubiquinone) cytochrome b560 subunit: SDHC (100607083); succinate dehydrogenase (ubiquinone) membrane anchor subunit: SDHD (100584747), 100590500.
  Fumarate <=> (S)-Malate. (S)-Malate <=> Fumarate + H2O (R01082, EC 4.2.1.2). Catalysed by fumarate hydratase, class II: FH (100600492).
  Crotonoyl-CoA <=> (S)-3-Hydroxybutanoyl-CoA. (S)-3-Hydroxybutanoyl-CoA <=> Crotonoyl-CoA + H2O (R03026, EC 4.2.1.17). Catalysed by enoyl-CoA hydratase: ECHS1, 115834410; enoyl-CoA hydratase / 3-hydroxyacyl-CoA dehydrogenase / 3,2-trans-enoyl-CoA isomerase: EHHADH; enoyl-CoA hydratase / long-chain 3-hydroxyacyl-CoA dehydrogenase: 100593214, HADHA.
  (S)-3-Hydroxybutanoyl-CoA <=> Acetoacetyl-CoA. (S)-3-Hydroxybutanoyl-CoA + NAD+ <=> Acetoacetyl-CoA + NADH + H+ (R01975, EC 1.1.1.35). Catalysed by 3-hydroxyacyl-CoA dehydrogenase: HADH (100592501); enoyl-CoA hydratase / 3-hydroxyacyl-CoA dehydrogenase / 3,2-trans-enoyl-CoA isomerase: EHHADH.
  Acetoacetyl-CoA <=> Acetyl-CoA. 2 Acetyl-CoA <=> CoA + Acetoacetyl-CoA (R00238, EC 2.3.1.9). Catalysed by acetyl-CoA C-acetyltransferase: ACAT2 (100584626), ACAT1 (100597123).
  Pyruvate <=> Oxaloacetate. ATP + Pyruvate + HCO3- <=> ADP + Orthophosphate + Oxaloacetate (R00344, EC 6.4.1.1). Catalysed by pyruvate carboxylase: PC (115834777).
  Oxaloacetate <=> (S)-Malate. (S)-Malate + NAD+ <=> Oxaloacetate + NADH + H+ (R00342, EC 1.1.1.37). Catalysed by malate dehydrogenase: MDH1 (100581689); malate dehydrogenase: MDH2 (100602020).
  2-Oxoglutarate <=> Isocitrate. Isocitrate + NADP+ <=> 2-Oxoglutarate + CO2 + NADPH + H+ (R00267, EC 1.1.1.42). Catalysed by isocitrate dehydrogenase: IDH1 (100591675), IDH2 (100593459).
  Isocitrate <=> cis-Aconitate. Isocitrate <=> cis-Aconitate + H2O (R01900, EC 4.2.1.3). Catalysed by aconitate hydratase: ACO2 (100598337), ACO1 (100607117).
  cis-Aconitate <=> Citrate. Citrate <=> cis-Aconitate + H2O (R01325, EC 4.2.1.3). Catalysed by aconitate hydratase: ACO2, ACO1.
  Citrate <=> Acetyl-CoA. ATP + Citrate + CoA <=> ADP + Orthophosphate + Acetyl-CoA + Oxaloacetate (R00352, EC 2.3.3.8). Catalysed by ATP citrate (pro-S)-lyase: ACLY (100601132).
  (2S)-Ethylmalonyl-CoA <=> (2R)-Ethylmalonyl-CoA (R09979, EC 5.1.99.1). Catalysed by methylmalonyl-CoA/ethylmalonyl-CoA epimerase: MCEE.
  Oxaloacetate + Acetyl-CoA <=> Citrate. Citrate + CoA <=> Acetyl-CoA + H2O + Oxaloacetate (R00351, EC 2.3.3.1). Catalysed by citrate synthase: CS (100587642).
  Isocitrate <=> Oxalosuccinate. Isocitrate + NADP+ <=> Oxalosuccinate + NADPH + H+ (R01899, EC 1.1.1.42). Catalysed by isocitrate dehydrogenase: IDH1, IDH2.
  Oxalosuccinate <=> 2-Oxoglutarate. Oxalosuccinate <=> 2-Oxoglutarate + CO2 (R00268, EC 1.1.1.42). Catalysed by isocitrate dehydrogenase: IDH1, IDH2.
  2-Oxoglutarate <=> L-Glutamate. L-Glutamate + NADP+ + H2O <=> 2-Oxoglutarate + Ammonia + NADPH + H+ (R00248, EC 1.4.1.3). Catalysed by glutamate dehydrogenase (NAD(P)+): 100587725, GLUD2 (100595269), GLUD1 (100601073).
  Glutaryl-CoA <=> Crotonoyl-CoA. Glutaryl-CoA + Electron-transferring flavoprotein <=> Crotonoyl-CoA + Reduced electron-transferring flavoprotein + CO2 (R02488, EC 1.3.8.6). Catalysed by glutaryl-CoA dehydrogenase: GCDH (100600206).
  L-2-Aminoadipate <=> 2-Oxoadipate. L-2-Aminoadipate + 2-Oxoglutarate <=> 2-Oxoadipate + L-Glutamate (R01939, EC 2.6.1.39). Catalysed by kynurenine/2-aminoadipate aminotransferase: AADAT (100584784).
  Glycine <=> L-Serine. 5,10-Methylenetetrahydrofolate + Glycine + H2O <=> Tetrahydrofolate + L-Serine (R00945, EC 2.1.2.1). Catalysed by glycine hydroxymethyltransferase: SHMT1 (100600675), SHMT2 (100601978).
  L-Serine <=> Hydroxypyruvate. L-Serine + Glyoxylate <=> Hydroxypyruvate + Glycine (R00588, EC 2.6.1.45). Catalysed by alanine-glyoxylate transaminase / serine-glyoxylate transaminase / serine-pyruvate transaminase: AGXT (100583132).
  Hydroxypyruvate <=> D-Glycerate. D-Glycerate + NAD+ <=> Hydroxypyruvate + NADH + H+ (R01388, EC 1.1.1.81). Catalysed by glyoxylate/hydroxypyruvate reductase: GRHPR (100583603).
  D-Glycerate <=> 2-Phospho-D-glycerate. D-Glycerate + ATP <=> 2-Phospho-D-glycerate + ADP (R08572, EC 2.7.1.165). Catalysed by glycerate 2-kinase: GLYCTK (100579664).
  2-Phospho-D-glycerate <=> Phosphoenolpyruvate. 2-Phospho-D-glycerate <=> Phosphoenolpyruvate + H2O (R00658, EC 4.2.1.11). Catalysed by enolase 1/2/3: ENO3 (100590148), 100593778, ENO2 (100600313), ENO1 (100602229).
  5-Carboxy-2-pentenoyl-CoA <=> (3S)-3-Hydroxyadipyl-CoA. 5-Carboxy-2-pentenoyl-CoA + H2O <=> (3S)-3-Hydroxyadipyl-CoA (R06942, EC 4.2.1.17). Catalysed by enoyl-CoA hydratase: ECHS1, 115834410; enoyl-CoA hydratase / 3-hydroxyacyl-CoA dehydrogenase / 3,2-trans-enoyl-CoA isomerase: EHHADH; enoyl-CoA hydratase / long-chain 3-hydroxyacyl-CoA dehydrogenase: 100593214, HADHA.
  (3S)-3-Hydroxyadipyl-CoA <=> 3-Oxoadipyl-CoA. (3S)-3-Hydroxyadipyl-CoA + NAD+ <=> 3-Oxoadipyl-CoA + NADH + H+ (R06941, EC 1.1.1.35). Catalysed by 3-hydroxyacyl-CoA dehydrogenase: HADH; enoyl-CoA hydratase / 3-hydroxyacyl-CoA dehydrogenase / 3,2-trans-enoyl-CoA isomerase: EHHADH.
  Oxaloacetate <=> L-Aspartate. L-Aspartate + 2-Oxoglutarate <=> Oxaloacetate + L-Glutamate (R00355, EC 2.6.1.1). Catalysed by aspartate aminotransferase, cytoplasmic: GOT1 (100596785), GOT1L1 (100602424); aspartate aminotransferase, mitochondrial: GOT2 (100590519).
  Pyruvate <=> L-Alanine. L-Alanine + 2-Oxoglutarate <=> Pyruvate + L-Glutamate (R00258, EC 2.6.1.2). Catalysed by alanine transaminase: GPT (100599113), GPT2 (100601247).
  Acetate <=> Acetyl-CoA. ATP + Acetate + CoA <=> AMP + Diphosphate + Acetyl-CoA (R00235, EC 6.2.1.1). Catalysed by acetyl-CoA synthetase: ACSS2 (100604921).
  Formate + Tetrahydrofolate <=> 10-Formyltetrahydrofolate. Tetrahydrofolate + Formate + ATP <=> ADP + Orthophosphate + 10-Formyltetrahydrofolate (R00943, EC 6.3.4.3). Catalysed by methylenetetrahydrofolate dehydrogenase (NADP+) / methenyltetrahydrofolate cyclohydrolase / formyltetrahydrofolate synthetase: MTHFD1 (100592446).
  10-Formyltetrahydrofolate <=> 5,10-Methenyltetrahydrofolate. 5,10-Methenyltetrahydrofolate + H2O <=> 10-Formyltetrahydrofolate + H+ (R01655, EC 3.5.4.9). Catalysed by methylenetetrahydrofolate dehydrogenase (NADP+) / methenyltetrahydrofolate cyclohydrolase / formyltetrahydrofolate synthetase: MTHFD1.
  5,10-Methenyltetrahydrofolate <=> 5,10-Methylenetetrahydrofolate. 5,10-Methylenetetrahydrofolate + NADP+ <=> 5,10-Methenyltetrahydrofolate + NADPH (R01220, EC 1.5.1.5). Catalysed by methylenetetrahydrofolate dehydrogenase (NADP+) / methenyltetrahydrofolate cyclohydrolase / formyltetrahydrofolate synthetase: MTHFD1.
  (2R)-3-Sulfolactate <=> 3-Sulfopyruvate. (2R)-3-Sulfolactate + NAD+ <=> 3-Sulfopyruvate + NADH + H+ (R07136, EC 1.1.1.37). Catalysed by malate dehydrogenase: MDH1; malate dehydrogenase: MDH2.
  3-Oxopropanoate <=> Acetyl-CoA. 3-Oxopropanoate + CoA + NAD+ <=> Acetyl-CoA + CO2 + NADH + H+ (R00705, EC 1.2.1.18, 1.2.1.27). Catalysed by malonate-semialdehyde dehydrogenase (acetylating) / methylmalonate-semialdehyde dehydrogenase: ALDH6A1 (100606200).
  3-Oxopropanoate <=> Acetyl-CoA. 3-Oxopropanoate + CoA + NADP+ <=> Acetyl-CoA + CO2 + NADPH + H+ (R00706, EC 1.2.1.18). Catalysed by malonate-semialdehyde dehydrogenase (acetylating) / methylmalonate-semialdehyde dehydrogenase: ALDH6A1.
  Glycerone <=> Glycerone phosphate. ATP + Glycerone <=> ADP + Glycerone phosphate (R01011, EC 2.7.1.29). Catalysed by triose/dihydroxyacetone kinase / FAD-AMP lyase (cyclizing): TKFC (100591351).
  D-Fructose 6-phosphate <=> D-Fructose 1,6-bisphosphate. ATP + D-Fructose 6-phosphate <=> ADP + D-Fructose 1,6-bisphosphate (R00756, EC 2.7.1.11). Catalysed by 6-phosphofructokinase 1: 100582114, PFKM (100587636), PFKP (100601116), PFKL (115833153).
  (S)-Malate <=> Pyruvate + CO2. (S)-Malate + NADP+ <=> Pyruvate + CO2 + NADPH + H+ (R00216, EC 1.1.1.40). Catalysed by malate dehydrogenase (oxaloacetate-decarboxylating)(NADP+): ME3 (100592916), ME1 (100601685).
  Sulfate <=> Adenylyl sulfate. ATP + Sulfate <=> Diphosphate + Adenylyl sulfate (R00529, EC 2.7.7.4). Catalysed by 3'-phosphoadenosine 5'-phosphosulfate synthase: PAPSS1 (100595002), PAPSS2 (100603353).
  Adenylyl sulfate <=> 3'-Phosphoadenylyl sulfate. ATP + Adenylyl sulfate <=> ADP + 3'-Phosphoadenylyl sulfate (R00509, EC 2.7.1.25). Catalysed by 3'-phosphoadenosine 5'-phosphosulfate synthase: PAPSS1, PAPSS2.
  Acetaldehyde <=> Acetate. Acetaldehyde + NAD+ + H2O <=> Acetate + NADH + H+ (R00710, EC 1.2.1.3). Catalysed by aldehyde dehydrogenase (NAD+): ALDH3A2 (100591071), ALDH2 (100601660), ALDH1B1 (105740299), 115833843, 115834355; aldehyde dehydrogenase family 9 member A1: ALDH9A1 (100594899); aldehyde dehydrogenase family 7 member A1: ALDH7A1 (100583462).
  Acetaldehyde <=> Acetate. Acetaldehyde + NADP+ + H2O <=> Acetate + NADPH + H+ (R00711, EC 1.2.1.5). Catalysed by aldehyde dehydrogenase (NAD(P)+): 100582304, 100582987, ALDH3A1 (100585710).
  Ethylene oxide <=> Ethylene glycol. Ethylene oxide + H2O <=> Ethylene glycol (R05842, EC 3.3.2.10). Catalysed by soluble epoxide hydrolase / lipid-phosphate phosphatase: EPHX2 (100585861).
  Glycolate <=> Glyoxylate. Glycolate + NADP+ <=> Glyoxylate + NADPH + H+ (R00465, EC 1.1.1.79). Catalysed by glyoxylate/hydroxypyruvate reductase: GRHPR.
  Glycolate <=> Glyoxylate. Glycolate + Oxygen <=> Glyoxylate + Hydrogen peroxide (R00475, EC 1.1.3.15). Catalysed by (S)-2-hydroxy-acid oxidase: HAO2 (100605230), HAO1 (100607497).
  Succinate <=> Succinyl-CoA. ITP + Succinate + CoA <=> IDP + Orthophosphate + Succinyl-CoA (R00727, EC 6.2.1.4). Catalysed by succinyl-CoA synthetase alpha subunit: SUCLG1 (100579244); succinyl-CoA synthetase beta subunit: SUCLA2 (100584620), SUCLG2 (100595372).
  Fumarate + Acetoacetate <=> 4-Fumarylacetoacetate. Acetoacetate + Fumarate <=> 4-Fumarylacetoacetate + H2O (R01364, EC 3.7.1.2). Catalysed by fumarylacetoacetase: FAH (100589446).
  Pyruvate <=> Phosphoenolpyruvate. ATP + Pyruvate <=> ADP + Phosphoenolpyruvate (R00200, EC 2.7.1.40). Catalysed by pyruvate kinase: PKM (100600169).
  Pyruvate <=> Acetyl-CoA. Pyruvate + CoA + NAD+ <=> Acetyl-CoA + CO2 + NADH + H+ (R00209, EC 1.2.1.104). Catalysed by pyruvate dehydrogenase E1 component subunit alpha: PDHA1 (100587584), PDHA2 (100595000); pyruvate dehydrogenase E1 component subunit beta: PDHB (100606854); dihydrolipoyl dehydrogenase: DLD (100582270); pyruvate dehydrogenase E2 component (dihydrolipoyllysine-residue acetyltransferase): DLAT (100581962).
  Succinate semialdehyde <=> Succinate. Succinate semialdehyde + NAD+ + H2O <=> Succinate + NADH + H+ (R00713, EC 1.2.1.24). Catalysed by succinate-semialdehyde dehydrogenase: ALDH5A1 (100598672).
  Oxaloacetate <=> Phosphoenolpyruvate. GTP + Oxaloacetate <=> GDP + Phosphoenolpyruvate + CO2 (R00431, EC 4.1.1.32). Catalysed by phosphoenolpyruvate carboxykinase (GTP): PCK2 (100580806), PCK1 (100583855).
  Oxaloacetate <=> Phosphoenolpyruvate. ITP + Oxaloacetate <=> IDP + Phosphoenolpyruvate + CO2 (R00726, EC 4.1.1.32). Catalysed by phosphoenolpyruvate carboxykinase (GTP): PCK2, PCK1.
  L-Glutamate <=> 2-Oxoglutarate. L-Glutamate + NAD+ + H2O <=> 2-Oxoglutarate + Ammonia + NADH + H+ (R00243, EC 1.4.1.3). Catalysed by glutamate dehydrogenase (NAD(P)+): 100587725, GLUD2, GLUD1.
  2-Oxoglutarate <=> Succinyl-CoA. 2-Oxoglutarate + CoA + NAD+ <=> Succinyl-CoA + CO2 + NADH + H+ (R08549, EC 1.2.1.105). Catalysed by 2-oxoglutarate dehydrogenase E1 component: OGDH (100592225), OGDHL (100607305); dihydrolipoyl dehydrogenase: DLD; 2-oxoglutarate dehydrogenase E2 component (dihydrolipoamide succinyltransferase): DLST (100582804).
  L-Glutamate <=> 4-Aminobutanoate. L-Glutamate <=> 4-Aminobutanoate + CO2 (R00261, EC 4.1.1.15). Catalysed by glutamate decarboxylase: GAD1 (100588875), GAD2 (100598132).
  4-Aminobutanoate <=> Succinate semialdehyde. 4-Aminobutanoate + 2-Oxoglutarate <=> Succinate semialdehyde + L-Glutamate (R01648, EC 2.6.1.19). Catalysed by 4-aminobutyrate aminotransferase / (S)-3-amino-2-methylpropionate transaminase: ABAT (100580850).
  L-Glutamate <=> L-Glutamyl-tRNA(Glu). tRNA(Glu) + L-Glutamate + ATP <=> L-Glutamyl-tRNA(Glu) + Diphosphate + AMP (R05578, EC 6.1.1.17). Catalysed by glutamyl-tRNA synthetase: EARS2 (100599339); bifunctional glutamyl/prolyl-tRNA synthetase: EPRS1 (100594027).
  5-Aminolevulinate <=> Porphobilinogen. 2 5-Aminolevulinate <=> Porphobilinogen + 2 H2O (R00036, EC 4.2.1.24). Catalysed by porphobilinogen synthase: ALAD (100591748).
  Porphobilinogen <=> Hydroxymethylbilane. 4 Porphobilinogen + H2O <=> Hydroxymethylbilane + 4 Ammonia (R00084, EC 2.5.1.61). Catalysed by hydroxymethylbilane synthase: HMBS (100606248).
  Hydroxymethylbilane <=> Uroporphyrinogen III. Hydroxymethylbilane <=> Uroporphyrinogen III + H2O (R03165, EC 4.2.1.75). Catalysed by uroporphyrinogen-III synthase: UROS (100598751).
  Isocitrate <=> 2-Oxoglutarate. Isocitrate + NAD+ <=> 2-Oxoglutarate + CO2 + NADH + H+ (R00709, EC 1.1.1.41). Catalysed by isocitrate dehydrogenase (NAD+): IDH3B (100590336), IDH3G (100593540), IDH3A (100606177).
  3-Phospho-D-glycerate <=> 3-Phosphonooxypyruvate. 3-Phospho-D-glycerate + NAD+ <=> 3-Phosphonooxypyruvate + NADH + H+ (R01513, EC 1.1.1.95). Catalysed by D-3-phosphoglycerate dehydrogenase / 2-oxoglutarate reductase: PHGDH (100580845).
  D-Ribose 5-phosphate <=> 5-Phospho-alpha-D-ribose 1-diphosphate. ATP + D-Ribose 5-phosphate <=> AMP + 5-Phospho-alpha-D-ribose 1-diphosphate (R01049, EC 2.7.6.1). Catalysed by ribose-phosphate pyrophosphokinase: PRPS1 (100582020), PRPS2 (100585125), PRPS1L1 (100605807).
  L-Pipecolate <=> (S)-2,3,4,5-Tetrahydropyridine-2-carboxylate. L-Pipecolate + Oxygen <=> (S)-2,3,4,5-Tetrahydropyridine-2-carboxylate + Hydrogen peroxide (R02204, EC 1.5.3.7). Catalysed by sarcosine oxidase / L-pipecolate oxidase: PIPOX (100580346).
  L-2-Aminoadipate 6-semialdehyde <=> L-2-Aminoadipate. L-2-Aminoadipate 6-semialdehyde + NAD+ + H2O <=> L-2-Aminoadipate + NADH + H+ (R03102, EC 1.2.1.31). Catalysed by aldehyde dehydrogenase family 7 member A1: ALDH7A1.
  L-2-Aminoadipate 6-semialdehyde <=> L-2-Aminoadipate. L-2-Aminoadipate 6-semialdehyde + NADP+ + H2O <=> L-2-Aminoadipate + NADPH + H+ (R03103, EC 1.2.1.31). Catalysed by aldehyde dehydrogenase family 7 member A1: ALDH7A1.
  L-Serine <=> 5,10-Methylenetetrahydromethanopterin. L-Serine + 5,6,7,8-Tetrahydromethanopterin <=> 5,10-Methylenetetrahydromethanopterin + Glycine + H2O (R09099, EC 2.1.2.1). Catalysed by glycine hydroxymethyltransferase: SHMT1, SHMT2.
  2-Phospho-D-glycerate <=> 3-Phospho-D-glycerate (R01518, EC 5.4.2.11). Catalysed by 2,3-bisphosphoglycerate-dependent phosphoglycerate mutase: PGAM1 (100587552), PGAM2 (100588293); bisphosphoglycerate/phosphoglycerate mutase: BPGM (100586238).
  alpha-D-Glucose 6-phosphate <=> beta-D-Fructose 6-phosphate (R02740, EC 5.3.1.9). Catalysed by glucose-6-phosphate isomerase: GPI.
  Homogentisate <=> 4-Maleylacetoacetate. Homogentisate + Oxygen <=> 4-Maleylacetoacetate (R02519, EC 1.13.11.5). Catalysed by homogentisate 1,2-dioxygenase: HGD (100596173).
  4-Maleylacetoacetate <=> 4-Fumarylacetoacetate (R03181, EC 5.2.1.2). Catalysed by maleylacetoacetate isomerase: GSTZ1 (100597733).
  3-Fumarylpyruvate <=> Fumarate + Pyruvate. 3-Fumarylpyruvate + H2O <=> Fumarate + Pyruvate (R01085, EC 3.7.1.5). Catalysed by acylpyruvate hydrolase: FAHD1 (100587967).
  Gentisate aldehyde <=> 2,5-Dihydroxybenzoate. 2,5-Dihydroxybenzoate + Hydrogen peroxide <=> Gentisate aldehyde + Oxygen + H2O (R02657, EC 1.2.3.1). Catalysed by aldehyde oxidase: 100583419, AOX1 (100583754).
  S-(Hydroxymethyl)glutathione <=> S-Formylglutathione. S-(Hydroxymethyl)glutathione + NAD+ <=> S-Formylglutathione + NADH + H+ (R06983, EC 1.1.1.284). Catalysed by S-(hydroxymethyl)glutathione dehydrogenase / alcohol dehydrogenase: ADH5 (100592499).
  S-Formylglutathione <=> Formate. S-Formylglutathione + H2O <=> Formate + Glutathione (R00527, EC 3.1.2.12). Catalysed by S-formylglutathione hydrolase: ESD (100584735).
  5-Methyltetrahydrofolate <=> 5,10-Methylenetetrahydrofolate. 5-Methyltetrahydrofolate + NADP+ <=> 5,10-Methylenetetrahydrofolate + NADPH + H+ (R01224, EC 1.5.1.53). Catalysed by methylenetetrahydrofolate reductase (NADPH): MTHFR (105738058).
  D-Gluconic acid <=> 6-Phospho-D-gluconate. ATP + D-Gluconic acid <=> ADP + 6-Phospho-D-gluconate (R01737, EC 2.7.1.12). Catalysed by gluconokinase: IDNK (100598237).
  Xanthine <=> Urate. Xanthine + NAD+ + H2O <=> Urate + NADH + H+ (R02103, EC 1.17.1.4). Catalysed by xanthine dehydrogenase/oxidase: XDH (100594931).
  Urate <=> 5-Hydroxyisourate. Urate + Oxygen + H2O <=> 5-Hydroxyisourate + Hydrogen peroxide (R02106, EC 1.7.3.3). Catalysed by urate oxidase: 100597726.
  Allantoate <=> (S)-Ureidoglycolate + Urea. Allantoate + H2O <=> (S)-Ureidoglycolate + Urea (R02422, EC 3.5.3.4). Catalysed by allantoicase: ALLC (100601456).
  Ammonia <=> L-Glutamine. ATP + L-Glutamate + Ammonia <=> ADP + Orthophosphate + L-Glutamine (R00253, EC 6.3.1.2). Catalysed by glutamine synthetase: GLUL (100602624).
  1,3,7-Trimethyluric acid <=> 3,6,8-Trimethylallantoin. 1,3,7-Trimethyluric acid + Oxygen + 2 H2O <=> 3,6,8-Trimethylallantoin + CO2 + Hydrogen peroxide (R07981, EC 1.7.3.3). Catalysed by urate oxidase: 100597726.
  3'-Phosphoadenylyl sulfate <=> Adenylyl sulfate. 3'-Phosphoadenylyl sulfate + H2O <=> Adenylyl sulfate + Orthophosphate (R00508, EC 3.1.3.7). Catalysed by 3'(2'), 5'-bisphosphate nucleotidase: BPNT1 (100593678); Golgi-resident PAP phosphatase: BPNT2 (100602566).
  Sulfite <=> Sulfate. Sulfite + Oxygen + H2O <=> Sulfate + Hydrogen peroxide (R00533, EC 1.8.3.1). Catalysed by sulfite oxidase: SUOX (100592460).
  Hydrogen sulfide <=> S-Sulfanylglutathione. Hydrogen sulfide + Glutathione + Quinone <=> S-Sulfanylglutathione + Hydroquinone (R11929, EC 1.8.5.8). Catalysed by eukaryotic sulfide quinone oxidoreductase: SQOR (100589960).
  S-Sulfanylglutathione <=> Sulfite. S-Sulfanylglutathione + Oxygen + H2O <=> Glutathione + Sulfite (R08678, EC 1.13.11.18). Catalysed by sulfur dioxygenase: ETHE1 (100607326).
  Methanethiol <=> Hydrogen sulfide. Methanethiol + Oxygen + H2O <=> Hydrogen sulfide + Formaldehyde + Hydrogen peroxide (R01851, EC 1.8.3.4). Catalysed by methanethiol oxidase: SELENBP1 (100593401).
  Thiosulfate <=> Sulfite. Thiosulfate + Cyanide ion <=> Sulfite + Thiocyanate (R01931, EC 2.8.1.1). Catalysed by thiosulfate/3-mercaptopyruvate sulfurtransferase: MPST (100595159), TST (100596182).
  Carbamoyl phosphate <=> Ammonia + CO2. 2 ATP + Ammonia + CO2 + H2O <=> 2 ADP + Orthophosphate + Carbamoyl phosphate (R00149, EC 6.3.4.16). Catalysed by carbamoyl-phosphate synthase (ammonia): CPS1 (100596216).
  D-Glucose 1-phosphate <=> UDP-glucose. UTP + D-Glucose 1-phosphate <=> Diphosphate + UDP-glucose (R00289, EC 2.7.7.9). Catalysed by UTP--glucose-1-phosphate uridylyltransferase: UGP2 (100583142).
  UDP-glucose <=> UDP-glucuronate. UDP-glucose + H2O + 2 NAD+ <=> UDP-glucuronate + 2 NADH + 2 H+ (R00286, EC 1.1.1.22). Catalysed by UDPglucose 6-dehydrogenase: UGDH (100581327).
  O-Phospho-L-serine <=> L-Serine. O-Phospho-L-serine + H2O <=> L-Serine + Orthophosphate (R00582, EC 3.1.3.3). Catalysed by phosphoserine phosphatase: PSPH (100592537).
  Ethanol <=> Acetaldehyde. Ethanol + NADP+ <=> Acetaldehyde + NADPH + H+ (R00746, EC 1.1.1.2). Catalysed by alcohol dehydrogenase (NADP+): AKR1A1 (100581229).
  Ethanol <=> Acetaldehyde. Ethanol + NAD+ <=> Acetaldehyde + NADH + H+ (R00754, EC 1.1.1.1). Catalysed by S-(hydroxymethyl)glutathione dehydrogenase / alcohol dehydrogenase: ADH5.
  D-Fructose <=> D-Fructose 1-phosphate. ATP + D-Fructose <=> ADP + D-Fructose 1-phosphate (R00866, EC 2.7.1.3). Catalysed by ketohexokinase: KHK (100601410).
  D-Fructose 1-phosphate <=> Glycerone phosphate. D-Fructose 1-phosphate <=> Glycerone phosphate + D-Glyceraldehyde (R02568, EC 4.1.2.13). Catalysed by fructose-bisphosphate aldolase, class I: ALDOC, ALDOB, ALDOA.
  alpha-D-Glucose <=> beta-D-Glucose (R01602, EC 5.1.3.3). Catalysed by aldose 1-epimerase: GALM (100598669).
  D-Glucono-1,5-lactone <=> D-Gluconic acid. D-Glucono-1,5-lactone + H2O <=> D-Gluconic acid (R01519, EC 3.1.1.17). Catalysed by gluconolactonase: RGN (100596884).
  beta-D-Glucose <=> beta-D-Glucose 6-phosphate. ATP + beta-D-Glucose <=> ADP + beta-D-Glucose 6-phosphate (R01600, EC 2.7.1.1, 2.7.1.2). Catalysed by hexokinase: HK3 (100591401), HK2 (100593006), HKDC1 (100595352), HK1 (100595917); glucokinase: GCK (100591653).
  beta-D-Glucose <=> beta-D-Glucose 6-phosphate. beta-D-Glucose + ADP <=> beta-D-Glucose 6-phosphate + AMP (R09086, EC 2.7.1.147). Catalysed by ADP-dependent glucokinase: ADPGK (100596634).
  alpha-D-Glucose <=> alpha-D-Glucose 6-phosphate. ATP + alpha-D-Glucose <=> ADP + alpha-D-Glucose 6-phosphate (R01786, EC 2.7.1.1, 2.7.1.2). Catalysed by hexokinase: HK3, HK2, HKDC1, HK1; glucokinase: GCK.
  alpha-D-Glucose <=> alpha-D-Glucose 6-phosphate. alpha-D-Glucose + ADP <=> alpha-D-Glucose 6-phosphate + AMP (R09085, EC 2.7.1.147). Catalysed by ADP-dependent glucokinase: ADPGK.
  D-Glucose 1-phosphate <=> alpha-D-Glucose 6-phosphate (R00959, EC 5.4.2.2). Catalysed by phosphoglucomutase: PGM1 (100596081); phosphoglucomutase / phosphopentomutase: PGM2 (100600656).
  Butanoyl-CoA <=> Crotonoyl-CoA. Butanoyl-CoA + FAD <=> FADH2 + Crotonoyl-CoA (R01175, EC 1.3.8.1). Catalysed by butyryl-CoA dehydrogenase: ACADS (100586242).
  Benzoyl phosphate <=> Benzoate. Benzoyl phosphate + H2O <=> Benzoate + Orthophosphate (R01421, EC 3.6.1.7). Catalysed by acylphosphatase: ACYP1 (100584575), ACYP2 (100587938).
  Pyridoxal <=> 4-Pyridoxate. Pyridoxal + Oxygen + H2O <=> 4-Pyridoxate + Hydrogen peroxide (R01709, EC 1.2.3.1). Catalysed by aldehyde oxidase: 100583419, AOX1.
  Pyridoxamine <=> Pyridoxal. Pyridoxamine + H2O + Oxygen <=> Pyridoxal + Ammonia + Hydrogen peroxide (R01710, EC 1.4.3.5). Catalysed by pyridoxamine 5'-phosphate oxidase: PNPO (100602483).
  Pyridoxine <=> Pyridoxal. Pyridoxine + Oxygen <=> Pyridoxal + Hydrogen peroxide (R01711, EC 1.4.3.5). Catalysed by pyridoxamine 5'-phosphate oxidase: PNPO.
  (S)-Lactate <=> Pyruvate. (S)-Lactate + NAD+ <=> Pyruvate + NADH + H+ (R00703, EC 1.1.1.27). Catalysed by L-lactate dehydrogenase: 100579290, LDHAL6B (100581597), 100586354, LDHB (100587841), 100604698, LDHC (100605915), LDHAL6A (100606586).
  epsilon-Caprolactone <=> 6-Hydroxyhexanoic acid. epsilon-Caprolactone + H2O <=> 6-Hydroxyhexanoic acid (R03751, EC 3.1.1.17). Catalysed by gluconolactonase: RGN.
  6-Hydroxyhexanoic acid <=> Adipate semialdehyde. 6-Hydroxyhexanoic acid + NADP+ <=> Adipate semialdehyde + NADPH + H+ (R05231, EC 1.1.1.2). Catalysed by alcohol dehydrogenase (NADP+): AKR1A1.
  3-Hydroxy-3-(4-methylpent-3-en-1-yl)glutaryl-CoA <=> 7-Methyl-3-oxo-6-octenoyl-CoA. 3-Hydroxy-3-(4-methylpent-3-en-1-yl)glutaryl-CoA <=> 7-Methyl-3-oxo-6-octenoyl-CoA + Acetate (R08090, EC 4.1.3.4). Catalysed by hydroxymethylglutaryl-CoA lyase: HMGCL (100585969), HMGCLL1 (100602995).
  3-Hydroxy-5-methylhex-4-enoyl-CoA <=> 5-Methyl-3-oxo-4-hexenoyl-CoA. 3-Hydroxy-5-methylhex-4-enoyl-CoA + NAD+ <=> 5-Methyl-3-oxo-4-hexenoyl-CoA + NADH + H+ (R08094, EC 1.1.1.35). Catalysed by 3-hydroxyacyl-CoA dehydrogenase: HADH.
  O-Phospho-L-serine <=> 3-Phosphonooxypyruvate. O-Phospho-L-serine + 2-Oxoglutarate <=> 3-Phosphonooxypyruvate + L-Glutamate (R04173, EC 2.6.1.52). Catalysed by phosphoserine aminotransferase: PSAT1 (100595168).
  Protoanemonin <=> cis-Acetylacrylate. Protoanemonin + H2O <=> cis-Acetylacrylate (R05510, EC 3.1.1.45). Catalysed by carboxymethylenebutenolidase: CMBL (100579921).
  cis-4-Carboxymethylenebut-2-en-4-olide <=> 2-Maleylacetate. cis-4-Carboxymethylenebut-2-en-4-olide + H2O <=> 2-Maleylacetate (R03893, EC 3.1.1.45). Catalysed by carboxymethylenebutenolidase: CMBL.
  Chloroacetaldehyde <=> Chloroacetic acid. Chloroacetaldehyde + NAD+ + H2O <=> Chloroacetic acid + NADH + H+ (R05286, EC 1.2.1.3). Catalysed by aldehyde dehydrogenase (NAD+): ALDH3A2, ALDH2, ALDH1B1, 115833843, 115834355.
  trans-3-Chloro-2-propene-1-ol <=> trans-3-Chloroallyl aldehyde. trans-3-Chloro-2-propene-1-ol + NAD+ <=> trans-3-Chloroallyl aldehyde + NADH + H+ (R05233, EC 1.1.1.1). Catalysed by S-(hydroxymethyl)glutathione dehydrogenase / alcohol dehydrogenase: ADH5.
  trans-3-Chloroallyl aldehyde <=> trans-3-Chloroacrylic acid. trans-3-Chloroallyl aldehyde + H2O <=> trans-3-Chloroacrylic acid + 2 H+ (R05237, EC 1.2.1.3). Catalysed by aldehyde dehydrogenase (NAD+): ALDH3A2, ALDH2, ALDH1B1, 115833843, 115834355.
  cis-3-Chloro-2-propene-1-ol <=> cis-3-Chloroallyl aldehyde. cis-3-Chloro-2-propene-1-ol + NAD+ <=> cis-3-Chloroallyl aldehyde + NADH + H+ (R05234, EC 1.1.1.1). Catalysed by S-(hydroxymethyl)glutathione dehydrogenase / alcohol dehydrogenase: ADH5.
  cis-3-Chloroallyl aldehyde <=> cis-3-Chloroacrylic acid. cis-3-Chloroallyl aldehyde + H2O <=> cis-3-Chloroacrylic acid + 2 H+ (R05238, EC 1.2.1.3). Catalysed by aldehyde dehydrogenase (NAD+): ALDH3A2, ALDH2, ALDH1B1, 115833843, 115834355.
  Phenylacetaldehyde <=> Phenylacetic acid. Phenylacetaldehyde + NAD+ + H2O <=> Phenylacetic acid + NADH + H+ (R02536, EC 1.2.1.5). Catalysed by aldehyde dehydrogenase (NAD(P)+): 100582304, 100582987, ALDH3A1.
  Phenylacetaldehyde <=> Phenylacetic acid. Phenylacetaldehyde + NADP+ + H2O <=> Phenylacetic acid + NADPH + H+ (R02537, EC 1.2.1.5). Catalysed by aldehyde dehydrogenase (NAD(P)+): 100582304, 100582987, ALDH3A1.
  cis-2-Chloro-4-carboxymethylenebut-2-en-1,4-olide <=> 2-Chloromaleylacetate. cis-2-Chloro-4-carboxymethylenebut-2-en-1,4-olide + H2O <=> 2-Chloromaleylacetate (R05511, EC 3.1.1.45). Catalysed by carboxymethylenebutenolidase: CMBL.
  trans-4-Carboxymethylenebut-2-en-4-olide <=> 2-Maleylacetate. trans-4-Carboxymethylenebut-2-en-4-olide + H2O <=> 2-Maleylacetate (R06838, EC 3.1.1.45). Catalysed by carboxymethylenebutenolidase: CMBL.
  2,5-Dichloro-carboxymethylenebut-2-en-4-olide <=> 2,5-Dichloro-4-oxohex-2-enedioate. 2,5-Dichloro-carboxymethylenebut-2-en-4-olide + H2O <=> 2,5-Dichloro-4-oxohex-2-enedioate (R06835, EC 3.1.1.45). Catalysed by carboxymethylenebutenolidase: CMBL.
  1-Hydroxymethylnaphthalene <=> 1-Naphthaldehyde. 1-Hydroxymethylnaphthalene + NAD+ <=> 1-Naphthaldehyde + NADH + H+ (R06917, EC 1.1.1.1). Catalysed by S-(hydroxymethyl)glutathione dehydrogenase / alcohol dehydrogenase: ADH5.
  (2-Naphthyl)methanol <=> 2-Naphthaldehyde. (2-Naphthyl)methanol + NAD+ <=> 2-Naphthaldehyde + NADH + H+ (R06927, EC 1.1.1.1). Catalysed by S-(hydroxymethyl)glutathione dehydrogenase / alcohol dehydrogenase: ADH5.
  2,4-Diamino-6-nitrotoluene <=> 4-Acetamido-2-amino-6-nitrotoluene. 2,4-Diamino-6-nitrotoluene + Acetyl-CoA <=> 4-Acetamido-2-amino-6-nitrotoluene + CoA (R08036, EC 2.3.1.5). Catalysed by arylamine N-acetyltransferase: NAT1 (100580331), NAT2 (100580987).
  5-Fluoromuconolactone <=> 2-Maleylacetate. 5-Fluoromuconolactone + H2O <=> 2-Maleylacetate + Hydrofluoric acid (R08120, EC 3.1.1.45). Catalysed by carboxymethylenebutenolidase: CMBL.
  4-Fluoromuconolactone <=> 2-Maleylacetate. 4-Fluoromuconolactone + H2O <=> 2-Maleylacetate + Hydrofluoric acid (R08121, EC 3.1.1.45). Catalysed by carboxymethylenebutenolidase: CMBL.
  L-Fuconate <=> 2-Dehydro-3-deoxy-L-fuconate. L-Fuconate <=> 2-Dehydro-3-deoxy-L-fuconate + H2O (R03688, EC 4.2.1.68). Catalysed by L-fuconate dehydratase: ENOSF1 (100581244).
  2,3,5-Trichlorodienelactone <=> 2,3,5-Trichloromaleylacetate. 2,3,5-Trichlorodienelactone + H2O <=> 2,3,5-Trichloromaleylacetate (R09136, EC 3.1.1.45). Catalysed by carboxymethylenebutenolidase: CMBL.
  3-Chloro-2-methyldienelactone <=> 3-Chloro-2-methylmaleylacetate. 3-Chloro-2-methyldienelactone + H2O <=> 3-Chloro-2-methylmaleylacetate (R09220, EC 3.1.1.45). Catalysed by carboxymethylenebutenolidase: CMBL.
  2-Chloro-5-methyl-cis-dienelactone <=> 2-Chloro-5-methylmaleylacetate. 2-Chloro-5-methyl-cis-dienelactone + H2O <=> 2-Chloro-5-methylmaleylacetate (R09222, EC 3.1.1.45). Catalysed by carboxymethylenebutenolidase: CMBL.

Other genes on the map
  AMACR (100584768): alpha-methylacyl-CoA racemase isoform X1 [K01796; EC 5.1.99.4]
  FUOM (100595446): fucose mutarotase isoform X1 [K02431; EC 5.1.3.29]
  PDHX (100586539): dihydrolipoamide dehydrogenase-binding protein of pyruvate dehydrogenase complex [K13997]

The pathway described above: Microbial metabolism in diverse environments - Nomascus leucogenys (northern white-cheeked gibbon)
KEGG pathway nle01120
Class: Pathway map

Modules complete in this genome
  Pentose phosphate pathway (Pentose phosphate cycle) (M00004)
  Pentose phosphate pathway, oxidative phase, glucose-6P => ribulose-5P (M00006)
  Pentose phosphate pathway, non-oxidative phase, fructose-6P => ribose-5P (M00007)
